1095769.4 (emmamglass/ProbioticsAndWomensHealth): Tyrosine metabolism
Organism: Noviherbaspirillum massiliense JC206
10 reactions and 22 genes.
The model file names no subsystems; reactions are grouped by the subsystem or pathway that their identifiers have in BiGG, VMH, KEGG or MetaCyc, so a group may be only a fragment of its pathway.
Identifiers like rpb:RPB_1148 are KEGG genes, often of other species, which seem to stand in for this genome's matching genes.

reaction | equation | compartment | EC | gene rule | PMID
3,4-Dihydroxyphenylglycolaldehyde Reductase | 3,4-Dihydroxymandelaldehyde + NADH + H+ ⇌ 3,4-Dihydroxyphenylethyleneglycol + NAD | cytosol | 1.1.1.1 | rpb:RPB_1148 or rpi:Rpic_0535 or bxe:Bxe_B2518 or nok:FAY22_07235 or ggh:GHH_c28510 or dhd:Dhaf_4212 or pact:CA264_20025 or trb:HB776_18375 or xom:XOO1325 or ctm:Cabther_A1652 or bcn:Bcen_4360 or trb:HB776_05105 | -
rxn02885 | 2-Oxohept-3-enedioate ⇌ 2-Hydroxyhepta-2,4-dienedioate | cytosol | 5.3.2.M1, 5.3.3.- | sro:Sros_7522 or mwa:E4K62_04365 | -
4-Fumarylacetoacetate fumarylhydrola | Fumarylacetoacetate + H2O → H+ + Fumarate + Acetoacetate | cytosol | 3.7.1.2 | nok:FAY22_11050 | -
L Tyrosine Carboxy Lyase Tyramine Forming | H+ + L-Tyrosine → Tyramine + CO2 | cytosol | 4.1.1.25, 4.1.1.28 | mag:amb2852 | -
3,4-Dihydroxy-L-Phenylalanine Carboxy-Lyase | L-Dopa + H+ → Dopamine + CO2 | cytosol | 4.1.1.25, 4.1.1.28 | mag:amb2852 | -
5-Carboxymethyl-2-Hydroxymuconate Delta2,Delta4-2-Oxo,Delta3-Isomerase | 5-Carboxymethyl-2-hydroxymuconate ⇌ 5-Carboxy-2-oxohept-3-enedioate | cytosol | 5.3.3.10 | xyk:GT347_22815 | -
5-Oxopent-3-ene-1,2,5-tricarboxylate carboxy-lyase | 5-Carboxy-2-oxohept-3-enedioate + H+ → 2-Hydroxyhepta-2,4-dienedioate + CO2 | cytosol | 4.1.1.68 | sro:Sros_7522 or mwa:E4K62_04365 | -
3,4-Dihydroxy-L-Phenylalanine:Oxygen 4,5-Oxidoreductase (Recyclizing) | O2 + L-Dopa → 4-(L-Alanin-3-yl)-2-hydroxy-cis,cis-muconate 6-semialdehyde + H+ | cytosol | 1.13.11.-, 1.13.11.29 | nok:FAY22_17835 | -
3-Maleylpyruvate cis-trans-isomerase | Maleylpyruvate ⇌ 3-Fumarylpyruvate | cytosol | 5.2.1.2, 5.2.1.4 | cfu:CFU_3430 | -
3-Fumarylpyruvate Fumarylhydrolase | 3-Fumarylpyruvate + H2O → Pyruvate + H+ + Fumarate | cytosol | 3.7.1.-, 3.7.1.20, 3.7.1.5 | nok:FAY22_02885 or anm:GFC28_3625 or mms:mma_2185 | -

Genes: rpb:RPB_1148, rpi:Rpic_0535, bxe:Bxe_B2518, nok:FAY22_07235, ggh:GHH_c28510, dhd:Dhaf_4212, pact:CA264_20025, trb:HB776_18375, xom:XOO1325, ctm:Cabther_A1652, bcn:Bcen_4360, trb:HB776_05105, nok:FAY22_02885, anm:GFC28_3625, mms:mma_2185, sro:Sros_7522, mwa:E4K62_04365, nok:FAY22_11050, mag:amb2852, xyk:GT347_22815, nok:FAY22_17835, cfu:CFU_3430